Escherichia_coli_O85:H1_strain_03-3638_SEED_model (emmamglass/reconstructor): Pyruvate metabolism
Organism: Escherichia coli O85:H1
15 reactions and 25 genes.
The model file names no subsystems; reactions are grouped by the subsystem or pathway that their identifiers have in BiGG, VMH, KEGG or MetaCyc, so a group may be only a fragment of its pathway.

1. (S)-lactaldehyde:NAD+ oxidoreductase, EC 1.2.1.-, 1.2.1.21, 1.2.1.22
   H2O + NAD + L-Lactaldehyde ⇌ NADH + 2 H+ + L-Lactate  (cytosol_0)
   Genes: fig|2848143.3.peg.3120 or fig|2848143.3.peg.631

2. (S)-Lactate:ferricytochrome-c 2-oxidoreductase, EC 1.1.2.3
   2 Cytochrome c3+ + L-Lactate ⇌ Pyruvate + 2 H+ + 2 Cytochrome c2+  (cytosol_0)
   Genes: fig|2848143.3.peg.3093

3. Lactate ferricytochrome c 2 oxidoreductase, EC 1.1.2.4
   2 Cytochrome c3+ + D-Lactate ⇌ Pyruvate + 2 H+ + 2 Cytochrome c2+  (cytosol_0)
   Genes: fig|2848143.3.peg.4647 or fig|2848143.3.peg.640

4. ATP:pyruvate,water phosphotransferase, EC 2.7.9.2
   H2O + ATP + Pyruvate → Phosphate + AMP + Phosphoenolpyruvate + 3 H+  (cytosol_0)
   Genes: fig|2848143.3.peg.312

5. phosphate oxaloacetate carboxy lyase adding phosphatephosphoenolpyruvate forming, EC 4.1.1.31
   Phosphate + Oxaloacetate + H+ ⇌ H2O + CO2 + Phosphoenolpyruvate  (cytosol_0)
   Genes: fig|2848143.3.peg.2671

6. Lactate NAD plus oxidoreductase, EC 1.1.1.28
   NAD + D-Lactate ⇌ NADH + Pyruvate + H+  (cytosol_0)
   Genes: (fig|2848143.3.peg.4647 or fig|2848143.3.peg.640) or (fig|2848143.3.peg.640 or fig|2848143.3.peg.4647)

7. Acetyl-CoA:formate C-acetyltransferase, EC 2.3.1.54
   Acetyl-CoA + Formate ⇌ CoA + Pyruvate  (cytosol_0)
   Genes: (fig|2848143.3.peg.3614 or fig|2848143.3.peg.1131 or fig|2848143.3.peg.2676 or fig|2848143.3.peg.1211) or (fig|2848143.3.peg.2675 or fig|2848143.3.peg.1132 or fig|2848143.3.peg.1210)

8. S lactate acetaldehyde lyase formate forming, EC 4.1.2.36
   L-Lactate ⇌ Formate + Acetaldehyde  (cytosol_0)
   Genes: fig|2848143.3.peg.2097

9. diphosphate acetate phosphotransferase, EC 2.7.2.12
   PPi + Acetate ⇌ Phosphate + Acetylphosphate  (cytosol_0)
   Genes: fig|2848143.3.peg.1480 or fig|2848143.3.peg.2285 or fig|2848143.3.peg.2813

10. S Lactoylglutathione hydrolase, EC 3.1.2.6
   H2O + (R)-S-Lactoylglutathione → GSH + H+ + D-Lactate  (cytosol_0)
   Genes: fig|2848143.3.peg.1848

11. S Lactoylglutathione methylglyoxal lyase isomerizing, EC 4.4.1.5
   (R)-S-Lactoylglutathione ⇌ GSH + 2-Oxopropanal  (cytosol_0)
   Genes: fig|2848143.3.peg.364

12. acetyl CoA glyoxylate C acetyltransferase thioester hydrolysing carboxymethyl forming, EC 2.3.3.9, 4.1.3.2
   H2O + Acetyl-CoA + Glyoxalate → CoA + H+ + L-Malate  (cytosol_0)
   Genes: fig|2848143.3.peg.2621 or fig|2848143.3.peg.3769

13. (S)-Malate:(acceptor) oxidoreductase, EC 1.1.5.4
   FAD + H+ + L-Malate ⇌ Oxaloacetate + FADH2  (cytosol_0)
   Genes: fig|2848143.3.peg.4567

14. S malate NAD plus oxidoreductase decarboxylating, EC 1.1.1.38, 1.1.1.39
   NAD + L-Malate → NADH + CO2 + Pyruvate  (cytosol_0)
   Genes: fig|2848143.3.peg.572

15. (S)-Malate:NADP+ oxidoreductase(oxaloacetate-decarboxylating), EC 1.1.1.40
   NADP + L-Malate → NADPH + CO2 + Pyruvate  (cytosol_0)
   Genes: fig|2848143.3.peg.4339